# Nucleotide metabolism - Candidate division Kazan bacterium GW2011_GWA1_50_15
KEGG pathway bgw01232
Organism: Candidate division Kazan bacterium GW2011_GWA1_50_15 (Prokaryotes > Bacteria > Bacteria incertae sedis > Bacteria candidate phyla)
Derived from the reference map by orthology, which does not show that the pathway is active here.
Class: Pathway map

Deoxyribonucleotide biosynthesis, ADP/GDP/CDP/UDP => dATP/dGTP/dCTP/dUTP (module M00053, partly present):
(1) ADP => dADP. dADP + Thioredoxin disulfide + H2O <=> Thioredoxin + ADP (R02017, EC 1.17.4.1). Catalysed by ribonucleoside-diphosphate reductase alpha chain: nrdA1 (VE98_C0001G0115).
(2) dADP <=> dATP. ATP + dADP <=> ADP + dATP (R01137, EC 2.7.4.6). Catalysed by nucleoside-diphosphate kinase: VE98_C0001G0457.
(3) New starting compound: GDP => dGDP. dGDP + Thioredoxin disulfide + H2O <=> GDP + Thioredoxin (R02019, EC 1.17.4.1). Catalysed by ribonucleoside-diphosphate reductase alpha chain: nrdA1.
(4) dGDP <=> dGTP. ATP + dGDP <=> ADP + dGTP (R01857, EC 2.7.4.6). Catalysed by nucleoside-diphosphate kinase: VE98_C0001G0457.
(5) New starting compound: CDP => dCDP. dCDP + Thioredoxin disulfide + H2O <=> Thioredoxin + CDP (R02024, EC 1.17.4.1). Catalysed by ribonucleoside-diphosphate reductase alpha chain: nrdA1.
(6) dCDP <=> dCTP. ATP + dCDP <=> ADP + dCTP (R02326, EC 2.7.4.6). Catalysed by nucleoside-diphosphate kinase: VE98_C0001G0457.
(7) New starting compound: UDP <=> dUDP. dUDP + Thioredoxin disulfide + H2O <=> Thioredoxin + UDP (R02018, EC 1.17.4.1). Catalysed by ribonucleoside-diphosphate reductase alpha chain: nrdA1.
(8) dUDP <=> dUTP. ATP + dUDP <=> ADP + dUTP (R02331, EC 2.7.4.6). Catalysed by nucleoside-diphosphate kinase: VE98_C0001G0457.

Pyrimidine deoxyribonucleotide biosynthesis, UDP => dTTP (module M00938, partly present):
(1) UDP <=> dUDP. Reaction R02018 (nrdA1), as in step 7 of module M00053.
(2) dUDP <=> dUTP. Reaction R02331 (VE98_C0001G0457), as in step 8 of module M00053.
(3) dUTP => dUMP. dUTP + H2O <=> dUMP + Diphosphate (R02100, EC 3.6.1.23). Catalysed by dUTP diphosphatase: VE98_C0001G0087.
(4) dUMP => dTMP. 5,10-Methylenetetrahydrofolate + dUMP + NADPH + H+ <=> Tetrahydrofolate + dTMP + NADP+ (R06613, EC 2.1.1.148). Catalysed by thymidylate synthase (FAD): VE98_C0001G0089.
(5) dTMP => dTDP. ATP + dTMP <=> ADP + dTDP (R02094, EC 2.7.4.9). Catalysed by dTMP kinase: VE98_C0001G0088.
(6) dTDP <=> dTTP. ATP + dTDP <=> ADP + dTTP (R02093, EC 2.7.4.6). Catalysed by nucleoside-diphosphate kinase: VE98_C0001G0457.

Pyrimidine ribonucleotide biosynthesis, UMP => UDP/UTP,CDP/CTP (module M00052, partly present):
(1) UMP <=> UDP. Reaction R00158. No gene is listed for this step.
(2) UDP <=> UTP. ATP + UDP <=> ADP + UTP (R00156, EC 2.7.4.6). Catalysed by nucleoside-diphosphate kinase: VE98_C0001G0457.
(3) UTP => CTP. ATP + UTP + Ammonia <=> ADP + Orthophosphate + CTP (R00571, EC 6.3.4.2). Catalysed by CTP synthase: VE98_C0001G0276. Alternatively: ATP + UTP + L-Glutamine + H2O <=> ADP + Orthophosphate + CTP + L-Glutamate (R00573, EC 6.3.4.2). Catalysed by CTP synthase: VE98_C0001G0276.
(4) CTP <=> CDP. ATP + CDP <=> ADP + CTP (R00570, EC 2.7.4.6). Catalysed by nucleoside-diphosphate kinase: VE98_C0001G0457.

Adenine ribonucleotide biosynthesis, IMP => ADP,ATP (module M00049, partly present):
(1) IMP => N6-(1,2-Dicarboxyethyl)-AMP. Reaction R01135. No gene is listed for this step.
(2) N6-(1,2-Dicarboxyethyl)-AMP => AMP. N6-(1,2-Dicarboxyethyl)-AMP <=> Fumarate + AMP (R01083, EC 4.3.2.2). Catalysed by adenylosuccinate lyase: VE98_C0001G0401.
(3) AMP <=> ADP. ATP + AMP <=> 2 ADP (R00127, EC 2.7.4.3). Catalysed by adenylate kinase: VE98_C0001G0306.
(4) ADP <=> ATP. ATP + NDP <=> ADP + Nucleoside triphosphate (R00331, EC 2.7.4.6). Catalysed by nucleoside-diphosphate kinase: VE98_C0001G0457.

Guanine ribonucleotide biosynthesis, IMP => GDP,GTP (module M00050, partly present):
(1) IMP => Xanthosine 5'-phosphate. Reaction R01130. No gene is listed for this step.
(2) Xanthosine 5'-phosphate => GMP. Reaction R01230 or R01231. No gene is listed for this step.
(3) GMP <=> GDP. ATP + GMP <=> ADP + GDP (R00332, EC 2.7.4.8). Catalysed by guanylate kinase: VE98_C0001G0410.
(4) GDP <=> GTP. ATP + GDP <=> ADP + GTP (R00330, EC 2.7.4.6). Catalysed by nucleoside-diphosphate kinase: VE98_C0001G0457.

Further reactions:
* Adenosine => Inosine. Adenosine + H2O <=> Inosine + Ammonia (R01560, EC 3.5.4.4). Catalysed by purine-nucleoside/S-methyl-5'-thioadenosine phosphorylase / adenosine deaminase: VE98_C0001G0030.
* Inosine <=> Hypoxanthine. Inosine + Orthophosphate <=> Hypoxanthine + alpha-D-Ribose 1-phosphate (R01863, EC 2.4.2.1). Catalysed by purine-nucleoside/S-methyl-5'-thioadenosine phosphorylase / adenosine deaminase: VE98_C0001G0030.
* Guanosine <=> Guanine. Guanosine + Orthophosphate <=> Guanine + alpha-D-Ribose 1-phosphate (R02147, EC 2.4.2.1). Catalysed by purine-nucleoside/S-methyl-5'-thioadenosine phosphorylase / adenosine deaminase: VE98_C0001G0030.
* dGMP <=> dGDP. ATP + dGMP <=> ADP + dGDP (R02090, EC 2.7.4.8). Catalysed by guanylate kinase: VE98_C0001G0410.
* Uridine => UMP. ATP + Uridine <=> ADP + UMP (R00964, EC 2.7.1.48). Catalysed by uridine kinase: VE98_C0001G0354.
* Uridine => UMP. GTP + Uridine <=> GDP + UMP (R00968, EC 2.7.1.48). Catalysed by uridine kinase: VE98_C0001G0354.
* Cytidine => CMP. ATP + Cytidine <=> ADP + CMP (R00513, EC 2.7.1.48). Catalysed by uridine kinase: VE98_C0001G0354.
* Cytidine => CMP. GTP + Cytidine <=> GDP + CMP (R00517, EC 2.7.1.48). Catalysed by uridine kinase: VE98_C0001G0354.
* dUMP => dUDP. ATP + dUMP <=> ADP + dUDP (R02098, EC 2.7.4.9). Catalysed by dTMP kinase: VE98_C0001G0088.
* dCTP => dUTP. dCTP + H2O <=> dUTP + Ammonia (R02325, EC 3.5.4.13). Catalysed by dCTP deaminase: VE98_C0001G0500.
* Adenosine <=> Adenine. Adenosine + Orthophosphate <=> Adenine + alpha-D-Ribose 1-phosphate (R01561, EC 2.4.2.1). Catalysed by purine-nucleoside/S-methyl-5'-thioadenosine phosphorylase / adenosine deaminase: VE98_C0001G0030.
* dIDP <=> dITP. ATP + dIDP <=> ADP + dITP (R03530, EC 2.7.4.6). Catalysed by nucleoside-diphosphate kinase: VE98_C0001G0457.
* IDP <=> ITP. ATP + IDP <=> ADP + ITP (R00722, EC 2.7.4.6). Catalysed by nucleoside-diphosphate kinase: VE98_C0001G0457.
* dAMP <=> dADP. ATP + dAMP <=> ADP + dADP (R01547, EC 2.7.4.3). Catalysed by adenylate kinase: VE98_C0001G0306.
